One subsystem of iEZ481_PCA_Gluc (JuBiotech/Supplement_to_Heinzel_et_al._MaxEnt_2024), a genome-scale metabolic model of an organism or community that the file does not name: 79 reactions and 77 genes.

reaction | equation | compartment | EC | gene rule | PMID
GLC_t_PEP | pep [cytoplasm] + glc-D [extracellular] → g6p [cytoplasm] + pyr [cytoplasm] | several | - | GLC_in_PEP | -
CO2_d | co2 [cytoplasm] → co2 [extracellular] | several | - | CO2t | -
O2_d | o2 [extracellular] → o2 [cytoplasm] | several | - | O2_diffusion | -
H2O_d | h2o [extracellular] ⇌ h2o [cytoplasm] | several | - | - | -
so3_d | so3 [extracellular] ⇌ so3 [cytoplasm] | several | - | SLF_diffusion | -
NH3_t_H | h [extracellular] + nh3 [extracellular] → h [cytoplasm] + nh3 [cytoplasm] | several | - | NH3_t_H | - Closed in the default model.
PI_t_H | h [extracellular] + pi [extracellular] ⇌ h [cytoplasm] + pi [cytoplasm] | several | - | Phosphate_H | -
GLU_t_H | h [extracellular] + glu-L [extracellular] → h [cytoplasm] + glu-L [cytoplasm] | several | - | GLU_H | - Closed in the default model.
CIT_t_H | h [extracellular] + cit [extracellular] ⇌ h [cytoplasm] + cit [cytoplasm] | several | - | - | -
TYR_t_ATP | atp [cytoplasm] + h2o [cytoplasm] + tyr-L [extracellular] → h [cytoplasm] + adp [cytoplasm] + pi [cytoplasm] + tyr-L [cytoplasm] | several | - | aroP2_ATP | -
TYR_d | tyr-L [extracellular] ⇌ tyr-L [cytoplasm] | several | - | TYR_diffusion | -
TRP_t_ATP | atp [cytoplasm] + h2o [cytoplasm] + trp-L [extracellular] ⇌ h [cytoplasm] + adp [cytoplasm] + pi [cytoplasm] + trp-L [cytoplasm] | several | - | aroP1_ATP | -
ARG_t_H | h [cytoplasm] + arg-L [cytoplasm] ⇌ h [extracellular] + arg-L [extracellular] | several | - | ARG_H | -
Urease | urea [extracellular] → urea [cytoplasm] | several | 3.5.1.5 | UREA_diffusion | - Closed in the default model.
NO3_d | no3 [extracellular] ⇌ no3 [cytoplasm] | several | - | NO3_diffusion | -
PHE_d | phe-L [extracellular] ⇌ phe-L [cytoplasm] | several | - | PHE_diffusion | -
ILE_d | ile-L [extracellular] ⇌ ile-L [cytoplasm] | several | - | ILE_diffusion | -
NH3_d | nh3 [extracellular] ⇌ nh3 [cytoplasm] | several | - | NH3_diffusion | -
FRU_t_PEP | pep [cytoplasm] + fru [extracellular] → f6p [cytoplasm] + pyr [cytoplasm] | several | - | FRU_in_PEP | -
MAN_t_PEP | pep [cytoplasm] + man [extracellular] → pyr [cytoplasm] + man6p [cytoplasm] | several | - | MAN_in_PEP | -
SUCR_t_PEP | pep [cytoplasm] + sucr [extracellular] → pyr [cytoplasm] + suc6p [cytoplasm] | several | - | SUC_in_PEP | -
TRE_t_PEP | pep [cytoplasm] + tre [extracellular] → pyr [cytoplasm] + tre6p [cytoplasm] | several | - | TRE_in_PEP | -
PI_t_ATP | atp [cytoplasm] + pi [extracellular] → adp [cytoplasm] + 2 pi [cytoplasm] | several | - | pstB_ATP | - Closed in the default model.
GLU_t_ATP | atp [cytoplasm] + h2o [cytoplasm] + glu-L [extracellular] → h [cytoplasm] + adp [cytoplasm] + pi [cytoplasm] + glu-L [cytoplasm] | several | - | GLU_ATP | -
RIB_t_ATP | atp [cytoplasm] + h2o [cytoplasm] + rib-D [extracellular] → h [cytoplasm] + adp [cytoplasm] + pi [cytoplasm] + rib-D [cytoplasm] | several | - | RIB_ATP | -
XYL_t_ATP | atp [cytoplasm] + h2o [cytoplasm] + xyl-D [extracellular] → h [cytoplasm] + adp [cytoplasm] + pi [cytoplasm] + xyl-D [cytoplasm] | several | - | XYL_ATP | -
URA_t_ATP | atp [cytoplasm] + ura [extracellular] → adp [cytoplasm] + pi [cytoplasm] + ura [cytoplasm] | several | - | URA_ATP | -
NH3_t_ATP | atp [cytoplasm] + h2o [cytoplasm] + nh3 [extracellular] → h [cytoplasm] + adp [cytoplasm] + pi [cytoplasm] + nh3 [cytoplasm] | several | - | amt_ATP | -
so3_t_ATP | atp [cytoplasm] + h2o [cytoplasm] + so3 [extracellular] → h [cytoplasm] + adp [cytoplasm] + pi [cytoplasm] + so3 [cytoplasm] | several | - | SLF_ATP | -
GLC_t_ATP | atp [cytoplasm] + h2o [cytoplasm] + glc-D [extracellular] → h [cytoplasm] + glc-D [cytoplasm] + adp [cytoplasm] + pi [cytoplasm] | several | - | GLC_in | -
PHE_t_ATP | atp [cytoplasm] + h2o [cytoplasm] + phe-L [extracellular] → h [cytoplasm] + adp [cytoplasm] + pi [cytoplasm] + phe-L [cytoplasm] | several | - | aroP3_ATP | -
ILE_t_ATP | atp [cytoplasm] + h2o [cytoplasm] + ile-L [extracellular] → h [cytoplasm] + adp [cytoplasm] + pi [cytoplasm] + ile-L [cytoplasm] | several | - | ILE_ATP | -
ORN_t_ATP | atp [cytoplasm] + h2o [cytoplasm] + orn [extracellular] ⇌ h [cytoplasm] + adp [cytoplasm] + pi [cytoplasm] + orn [cytoplasm] | several | - | ORN_ATP | -
UREA_t_ATP | atp [cytoplasm] + h2o [cytoplasm] + urea [extracellular] → h [cytoplasm] + adp [cytoplasm] + pi [cytoplasm] + urea [cytoplasm] | several | - | UREA_ATP | -
NO3_t_H | h [extracellular] + no3 [extracellular] → h [cytoplasm] + no3 [cytoplasm] | several | - | NO3_H | - Closed in the default model.
GLCN_t_H | h [extracellular] + glcn [extracellular] → h [cytoplasm] + glcn [cytoplasm] | several | - | GLUC_H | -
GABA_t_H | h [extracellular] + 4abut [extracellular] → h [cytoplasm] + 4abut [cytoplasm] | several | - | GABA_H | -
UREA_t_H | h [extracellular] + urea [extracellular] → h [cytoplasm] + urea [cytoplasm] | several | - | UREA_H | - Closed in the default model.
AC_t_H | h [extracellular] + ac [extracellular] → h [cytoplasm] + ac [cytoplasm] | several | - | AC_H | - Closed in the default model.
NCAM_d | ncam [extracellular] → ncam [cytoplasm] | several | - | NAM_in | -
NO2_d | no2 [extracellular] → no2 [cytoplasm] | several | - | Nitrite_in | -
PANT-R_d | pant-R [extracellular] → pant-R [cytoplasm] | several | - | PANT_in | -
BTN_d | btn [extracellular] → btn [cytoplasm] | several | - | BIOTIN_in | -
GLYC_d | glyc [extracellular] ⇌ glyc [cytoplasm] | several | - | GL_in_out | -
ETOH_d | etoh [extracellular] ⇌ etoh [cytoplasm] | several | - | ETH_in_out | -
LAC-L t H | h [extracellular] + lac-L [extracellular] → h [cytoplasm] + lac-L [cytoplasm] | several | - | LLAC_in_out | - Closed in the default model.
PPA_t_H | h [extracellular] + ppa [extracellular] ⇌ h [cytoplasm] + ppa [cytoplasm] | several | - | Propionate_in_out | -
FOR_t_H | h [extracellular] + for [extracellular] ⇌ h [cytoplasm] + for [cytoplasm] | several | - | Formate_in_out | -
LAC-D t H | h [extracellular] + lac-D [extracellular] ⇌ h [cytoplasm] + lac-D [cytoplasm] | several | - | LAC_in_out | -
ACGAM_t_PEP | pep [cytoplasm] + acgam [extracellular] → pyr [cytoplasm] + acgam6p [cytoplasm] | several | - | ACGAM_in | -
FE2_t_ATP | atp [cytoplasm] + h2o [cytoplasm] + fe2 [extracellular] → h [cytoplasm] + adp [cytoplasm] + pi [cytoplasm] + fe2 [cytoplasm] | several | - | FE2abc | -
FUM_t_H | 2 h [extracellular] + fum [extracellular] → 2 h [cytoplasm] + fum [cytoplasm] | several | - | FUMt2_2 | - Closed in the default model.
MAL_t_H | 2 h [extracellular] + mal-L [extracellular] → 2 h [cytoplasm] + mal-L [cytoplasm] | several | - | MALt2_2 | - Closed in the default model.
SUC_t_H | 2 h [extracellular] + suc [extracellular] → 2 h [cytoplasm] + suc [cytoplasm] | several | - | SUCCt2_2 | - Closed in the default model.
GAM_t_PEP | pep [cytoplasm] + gam [extracellular] → pyr [cytoplasm] + gam6p [cytoplasm] | several | - | GAM_in | - Closed in the default model.
ARA_d | ara [extracellular] → ara [cytoplasm] | several | - | rbtT | - Closed in the default model.
thfC_1 | thf → 10fthf | cytoplasm | - | thfC_1 | - Closed in the default model.
GLN_t_NA | gln-L [extracellular] + na [cytoplasm] ⇌ gln-L [cytoplasm] + na [extracellular] | several | - | GLN_S | -
ALA_t_NA | na [extracellular] + ala-L [extracellular] ⇌ ala-L [cytoplasm] + na [cytoplasm] | several | - | ALA_S | -
LYS_t_ALA | ala-L [cytoplasm] + lys-L [extracellular] → lys-L [cytoplasm] + ala-L [extracellular] | several | - | Lys_in1 | -
LYS_t_H | 2 h [extracellular] + lys-L [cytoplasm] → 2 h [cytoplasm] + lys-L [extracellular] | several | - | LysE | - Closed in the default model.
LYS_t_VAL | val-L [cytoplasm] + lys-L [extracellular] → lys-L [cytoplasm] + val-L [extracellular] | several | - | Lys_in2 | -
LYS_d | lys-L [cytoplasm] → lys-L [extracellular] | several | - | LysTd | - Closed in the default model.
LYS_t_LEU | leu-L [cytoplasm] + lys-L [extracellular] → lys-L [cytoplasm] + leu-L [extracellular] | several | - | Lys_in3 | -
LEU_t_NA | na [extracellular] + leu-L [extracellular] → leu-L [cytoplasm] + na [cytoplasm] | several | - | LEU_S | -
LEU_d | leu-L [extracellular] ⇌ leu-L [cytoplasm] | several | - | LEU_in | -
PRO_t_NA | na [extracellular] + pro-L [extracellular] ⇌ pro-L [cytoplasm] + na [cytoplasm] | several | - | PRO_S | -
SER_t_NA | ser-L [cytoplasm] + na [cytoplasm] ⇌ na [extracellular] + ser-L [extracellular] | several | - | SER_S | -
VAL_t_NA | na [extracellular] + val-L [extracellular] → val-L [cytoplasm] + na [cytoplasm] | several | - | VAL_S | -
NA_t_H | h [extracellular] + na [cytoplasm] → h [cytoplasm] + na [extracellular] | several | - | Na-transporter | - Closed in the default model.
ILE_t_NA | na [extracellular] + ile-L [extracellular] → ile-L [cytoplasm] + na [cytoplasm] | several | - | ILE_S | -
THR_t_NA | thr-L [cytoplasm] + na [cytoplasm] → na [extracellular] + thr-L [extracellular] | several | - | THR_S | -
PI_t_NA | pi [extracellular] + na [extracellular] → pi [cytoplasm] + na [cytoplasm] | several | - | nptA_S | - Closed in the default model.
GLU_t_NA | glu-L [extracellular] + na [extracellular] → glu-L [cytoplasm] + na [cytoplasm] | several | - | GLU_S | -
THR_d | thr-L [extracellular] ⇌ thr-L [cytoplasm] | several | - | THR_diffusion | -
THR_t_ATP | atp [cytoplasm] + h2o [cytoplasm] + thr-L [cytoplasm] → h [cytoplasm] + adp [cytoplasm] + pi [cytoplasm] + thr-L [extracellular] | several | - | THR_ATP | -
VAL_d | val-L [extracellular] ⇌ val-L [cytoplasm] | several | - | VAL_in | -
MET_t_ATP | atp [cytoplasm] + h2o [cytoplasm] + met-L [extracellular] → h [cytoplasm] + adp [cytoplasm] + pi [cytoplasm] + met-L [cytoplasm] | several | - | MET_ATP | -
MET_d | met-L [cytoplasm] ⇌ met-L [extracellular] | several | - | Met_out | -

Subsystem: Transport Extracellular